filtered-Reactions.tbl (DriesClose/Validation-PaRMMoSaHN): ethanol degradation II
Organism: an organism or community that the file does not name
17 reactions and 4 genes.

- NAD + Ethanol <=> H+ + NADH + Acetaldehyde in the cytosol. Ethanol:NAD+ oxidoreductase (EC 1.1.1.1), encoded by NOEMGP_11310 or NOEMGP_12045.
- NAD + Glycerol <=> H+ + NADH + D-Glyceraldehyde in the cytosol. Glycerol:NAD+ oxidoreductase (EC 1.1.1.1), encoded by NOEMGP_11310 or NOEMGP_12045.
- NAD + Retinol <=> H+ + NADH + Retinal in the cytosol. Retinol:NAD+ oxidoreductase (EC 1.1.1.1), encoded by NOEMGP_11310 or NOEMGP_12045.
- H+ + NADH + Propanal <=> NAD + Optal in the cytosol. Propane-1,3-diol:NAD+ 1-oxidoreductase (EC 1.1.1.1), encoded by NOEMGP_07960 or NOEMGP_11310 or NOEMGP_12045 or NOEMGP_14250.
- NAD + 2-phenylethanol <=> H+ + NADH + alpha-Tolualdehyde in the cytosol. Phenylethylalcohol:NAD+ oxidoreductase (EC 1.1.1.1), encoded by NOEMGP_11310 or NOEMGP_12045.
- NAD + Tyrosol <=> H+ + NADH + 4-Hydroxyphenylacetaldehyde in the cytosol. 4-Hydroxyphenylethanol:NAD+ oxidoreductase (EC 1.1.1.1), encoded by NOEMGP_11310 or NOEMGP_12045.
- NAD + 5beta-Cholestane-3alpha,7alpha,26-triol <=> H+ + NADH + 3alpha,7alpha-Dihydroxy-5beta-cholestan-26-al in the cytosol. rxn03282 (EC 1.1.1.1), encoded by NOEMGP_11310 or NOEMGP_12045.
- NAD + 3,4-Dihydroxyphenylethyleneglycol <=> H+ + NADH + 3,4-Dihydroxymandelaldehyde in the cytosol. 3,4-Dihydroxyphenylethyleneglycol:NAD+ oxidoreductase (EC 1.1.1.1), encoded by NOEMGP_11310 or NOEMGP_12045.
- NAD + Isoamyl alcohol <=> H+ + NADH + 3-Methylbutanal in the cytosol. 3-Methylbutanol:NAD(P) oxidoreductase (EC 1.1.1.1), encoded by NOEMGP_11310 or NOEMGP_12045.
- NAD + 1-Naphthalenemethanol <=> H+ + NADH + 1-Naphthaldehyde in the cytosol. 1-hydroxymethylnaphthalene:NAD+ oxidoreductase (EC 1.1.1.1), encoded by NOEMGP_11310 or NOEMGP_12045.
- NAD + (2-Naphthyl)methanol <=> H+ + NADH + 2-Naphthaldehyde in the cytosol. (2-naphthyl)methanol:NAD+ oxidoreductase (EC 1.1.1.1), encoded by NOEMGP_11310 or NOEMGP_12045.
- H+ + NADH + Chloral hydrate => H2O + NAD + Trichloroethanol in the cytosol. Trichloroethanol:NAD+ oxidoreductase (EC 1.1.1.1), encoded by NOEMGP_11310 or NOEMGP_12045.
- H+ + NADH + Aldophosphamide <=> NAD + Alcophosphamide in the cytosol. alcophosphamide:NAD+ oxidoreductase (EC 1.1.1.1), encoded by NOEMGP_11310 or NOEMGP_12045.
- NAD + 2-Phenyl-1,3-propanediol monocarbamate <=> H+ + NADH + 3-Carbamoyl-2-phenylpropionaldehyde in the cytosol. 2-phenyl-1,3-propanediol monocarbamate:NAD+ oxidoreductase (EC 1.1.1.1), encoded by NOEMGP_11310 or NOEMGP_12045.
- NAD + 4-Hydroxy-5-phenyltetrahydro-1,3-oxazin-2-one <=> H+ + NADH + 5-Phenyl-1,3-oxazinane-2,4-dione in the cytosol. 4-hydroxy-5-phenyltetrahydro-1,3-oxazin-2-one:NAD+ oxidoreductase (EC 1.1.1.1), encoded by NOEMGP_11310 or NOEMGP_12045.
- NAD + trans-3-Chloro-2-propene-1-ol <=> H+ + NADH + 3-Chloroallyl aldehyde in the cytosol. trans-3-Chloro-2-propene-1-ol:NAD+ oxidoreductase (EC 1.1.1.1), encoded by NOEMGP_11310 or NOEMGP_12045.
- NAD + cis-3-Chloro-2-propene-1-ol <=> H+ + NADH + cis-3-Chloroallyl aldehyde in the cytosol. cis-3-Chloro-2-propene-1-ol:NAD+ oxidoreductase (EC 1.1.1.1), encoded by NOEMGP_11310 or NOEMGP_12045.

Genes: NOEMGP_11310, NOEMGP_12045, NOEMGP_07960, NOEMGP_14250